# Biosynthesis of siderophore group nonribosomal peptides - Salmonella bongori serovar 48:z41:--
KEGG pathway sbv01053
Organism: Salmonella bongori serovar 48:z41:-- (Prokaryotes > Bacteria > Enterobacteria > Salmonella)
The steps and any description are KEGG's general ones. This genome's genes are matched to them by orthology.
Class: Metabolism > Metabolism of terpenoids and polyketides

## Reactions
* Chorismate <=> Isochorismate (R01717, EC 5.4.4.2). Catalysed by isochorismate synthase: N643_02500; menaquinone-specific isochorismate synthase: N643_10265.
* Isochorismate => (2S,3S)-2,3-Dihydro-2,3-dihydroxybenzoate. Isochorismate + H2O <=> (2S,3S)-2,3-Dihydro-2,3-dihydroxybenzoate + Pyruvate (R03037, EC 3.3.2.1). Catalysed by bifunctional isochorismate lyase / aryl carrier protein: N643_02510.
* (2S,3S)-2,3-Dihydro-2,3-dihydroxybenzoate => 2,3-Dihydroxybenzoate. (2S,3S)-2,3-Dihydro-2,3-dihydroxybenzoate + NAD+ <=> 2,3-Dihydroxybenzoate + NADH + H+ (R01505, EC 1.3.1.28). Catalysed by 2,3-dihydro-2,3-dihydroxybenzoate dehydrogenase: N643_02515.
* 2,3-Dihydroxybenzoate => Enterochelin. 6 ATP + 3 2,3-Dihydroxybenzoate + 3 L-Serine <=> Enterochelin + 6 AMP + 6 Diphosphate (R07644, EC 6.3.2.14). Catalysed by bifunctional isochorismate lyase / aryl carrier protein: N643_02510; 2,3-dihydroxybenzoate---[aryl-carrier protein] ligase: entE (N643_02505).

## Other genes on the map
* N643_02520: acyl-CoA esterase [K24147]
